Cardiolipin Biosynthesis CL(20:2(11Z,14Z)/20:4(5Z,8Z,11Z,14Z)/22:5(7Z,10Z,13Z,16Z,19Z)/22:6(4Z,7Z,10Z,13Z,16Z,19Z)) (SMP0250282)

Organism: Homo sapiens
Category: Metabolite Pathway / Metabolic

Description
Cardiolipin (CL) is an important component of the inner mitochondrial membrane where it constitutes about 20% of the total lipid composition. It is essential for the optimal function of numerous enzymes that are involved in mitochondrial energy metabolism (Wikipedia). Cardiolipin biosynthesis occurs mainly in the mitochondria, but there also exists an alternative synthesis route for CDP-diacylglycerol that takes place in the endoplasmic reticulum. This second route may supplement this pathway. All membrane-localized enzymes are coloured dark green in the image. First, dihydroxyacetone phosphate (or glycerone phosphate) from glycolysis is used by the cytosolic enzyme glycerol-3-phosphate dehydrogenase [NAD(+)] to synthesize sn-glycerol 3-phosphate. Second, the mitochondrial outer membrane enzyme glycerol-3-phosphate acyltransferase esterifies an acyl-group to the sn-1 position of sn-glycerol 3-phosphate to form 1-acyl-sn-glycerol 3-phosphate (lysophosphatidic acid or LPA). Third, the enzyme 1-acyl-sn-glycerol-3-phosphate acyltransferase converts LPA into phosphatidic acid (PA or 1,2-diacyl-sn-glycerol 3-phosphate) by esterifying an acyl-group to the sn-2 position of the glycerol backbone. PA is then transferred to the inner mitochondrial membrane to continue cardiolipin synthesis. Fourth, magnesium-dependent phosphatidate cytidylyltransferase catalyzes the conversion of PA into CDP-diacylglycerol. Fifth, CDP-diacylglycerol--glycerol-3-phosphate 3-phosphatidyltransferase synthesizes phosphatidylglycerophosphate (PGP). Sixth, phosphatidylglycerophosphatase and protein-tyrosine phosphatase dephosphorylates PGP to form phosphatidylglycerol (PG). Last, cardiolipin synthase catalyzes the synthesis of cardiolipin by transferring a phosphatidyl group from a second CDP-diacylglycerol to PG. It requires a divalent metal cation cofactor.

Proteins
Glycerol-3-phosphate dehydrogenase [NAD(+)], cytoplasmic (GPD1, P21695); 1-Acyl-sn-glycerol-3-phosphate acyltransferase epsilon (AGPAT5, Q9NUQ2); Phosphatidate cytidylyltransferase 2 (CDS2, O95674); CDP-diacylglycerol--glycerol-3-phosphate 3-phosphatidyltransferase, mitochondrial (PGS1, Q32NB8); Phosphatidylglycerophosphatase and protein-tyrosine phosphatase 1 (PTPMT1, Q8WUK0); Cardiolipin synthase (CRLS1, Q9UJA2); Glycerol-3-phosphate acyltransferase

Genes in the diagram
GPAM

Metabolites
Arachidonyl-CoA; CDP-DG(22:5(7Z,10Z,13Z,16Z,19Z)/22:6(4Z,7Z,10Z,13Z,16Z,19Z)); Coenzyme A; Cytidine monophosphate; Cytidine triphosphate; Dihydroxyacetone phosphate; Eicosadienoyl-CoA; Glycerol 3-phosphate; Hydrogen Ion; LysoPA(20:2(11Z,14Z)/0:0); NAD; NADH; PA(20:2(11Z,14Z)/20:4(5Z,8Z,11Z,14Z)); PG(16:0/16:0); Phosphate; Pyrophosphate; Water

Reactions among these elements
1. Dihydroxyacetone phosphate + NADH => Glycerol 3-phosphate + NAD; catalysed by Glycerol-3-phosphate dehydrogenase [NAD(+)], cytoplasmic (GPD1)
2. Eicosadienoyl-CoA + Glycerol 3-phosphate => Coenzyme A + LysoPA(20:2(11Z,14Z)/0:0); catalysed by Glycerol-3-phosphate acyltransferase (GPAM)
3. LysoPA(20:2(11Z,14Z)/0:0) + Arachidonyl-CoA => Coenzyme A + PA(20:2(11Z,14Z)/20:4(5Z,8Z,11Z,14Z)); catalysed by 1-Acyl-sn-glycerol-3-phosphate acyltransferase epsilon

References
PMID 16678169, PMID 21173190, PMID 22409430, PMID 18238778, PMID 24549054, PMID 7772607, PMID 14702039, PMID 17974005